AGORA2 Pseudomonas aeruginosa 2192: Fatty acid synthesis (part 1 of 2)
Organism: Pseudomonas aeruginosa 2192
138 reactions and 72 genes.
Reactions are grouped by the subsystem they have in other AGORA2 strains.

- 2-methylpropionyl-ACP,isobutyryl-ACP + H+ + Malonyl-[acyl-carrier protein] -> 4-methyl-3-oxo-pentanoyl-ACP + acyl carrier protein + CO2 in the cytoplasm. 2-methylpropionyl-ACPmalonyl-[acyl-carrier-protein] C-acyltransferase (decarboxylating) (EC 2.3.1.41), encoded by (PA2G_RS13855 or PA2G_RS00305 or PA2G_RS14100) and unknown gene.
- 4-methyl-3-oxo-pentanoyl-ACP + H+ + NADPH <-> 4-methyl-3-hydroxy-pentanoyl-ACP + NADP+ in the cytoplasm. 4-methyl-3-oxo-pentanoyl-ACPNADP+ oxidoreductase (EC 1.1.1.100), encoded by PA2G_RS00310 or PA2G_RS10460 or PA2G_RS26435 or PA2G_RS10495 or PA2G_RS10430 or PA2G_RS12260 or PA2G_RS10295.
- 3-methylbutanoyl-ACP,isovaleryl-ACP + H+ + Malonyl-[acyl-carrier protein] -> 5-methyl-3-oxo-hexanoyl-ACP + acyl carrier protein + CO2 in the cytoplasm. 3-methylbutanoyl-ACPmalonyl-[acyl-carrier-protein] C-acyltransferase (decarboxylating) (EC 2.3.1.41), encoded by unknown gene and (PA2G_RS13855 or PA2G_RS14100 or PA2G_RS00305).
- 5-methyl-3-oxo-hexanoyl-ACP + H+ + NADPH <-> 5-methyl-3-hydroxy-hexanoyl-ACP + NADP+ in the cytoplasm. 5-methyl-3-oxo-hexanoyl-ACPNADP+ oxidoreductase (EC 1.1.1.100), encoded by PA2G_RS00310 or PA2G_RS10460 or PA2G_RS26435 or PA2G_RS10495 or PA2G_RS10430 or PA2G_RS10295 or PA2G_RS12260.
- 5-methyl-3-hydroxy-hexanoyl-ACP -> 5-methyl-trans-hex-2-enoyl-ACP + H2O in the cytoplasm. 5-methyl-3-hydroxy-hexanoyl-ACP hydro-lyase (EC 4.2.1.59), no gene assigned.
- 5-methyl-trans-hex-2-enoyl-ACP + H+ + NADH -> 5-methyl-hexanoyl-ACP + NAD+ in the cytoplasm. 5-methyl-trans-hex-2-enoyl-ACPNAD+ oxidoreductase (A-specific) (EC 1.3.1.9), encoded by PA2G_RS10355 or PA2G_RS04270.
- 5-methyl-hexanoyl-ACP + H+ + Malonyl-[acyl-carrier protein] -> 7-methyl-3-oxo-octanoyl-ACP + acyl carrier protein + CO2 in the cytoplasm. 5-methyl-hexanoyl-ACPmalonyl-[acyl-carrier-protein] C-acyltransferase (decarboxylating) (EC 2.3.1.41), encoded by (PA2G_RS14100 or PA2G_RS00305 or PA2G_RS13855) and unknown gene.
- 7-methyl-3-oxo-octanoyl-ACP + H+ + NADPH <-> 7-methyl-3-hydroxy-octanoyl-ACP + NADP+ in the cytoplasm. 7-methyl-3-oxo-octanoyl-ACPNADP+ oxidoreductase (EC 1.1.1.100), encoded by PA2G_RS10430 or PA2G_RS26435 or PA2G_RS10495 or PA2G_RS10295 or PA2G_RS12260 or PA2G_RS00310 or PA2G_RS10460.
- 7-methyl-3-hydroxy-octanoyl-ACP -> 7-methyl-trans-oct-2-enoyl-ACP + H2O in the cytoplasm. 7-methyl-3-hydroxy-octanoyl-ACP hydro-lyase (EC 4.2.1.59), no gene assigned.
- 7-methyl-trans-oct-2-enoyl-ACP + H+ + NADH -> 7-methyl-octanoyl-ACP + NAD+ in the cytoplasm. 7-methyl-trans-oct-2-enoyl-ACPNAD+ oxidoreductase (A-specific) (EC 1.3.1.9), encoded by PA2G_RS04270 or PA2G_RS10355.
- 7-methyl-octanoyl-ACP + H+ + Malonyl-[acyl-carrier protein] -> 9-methyl-3-oxo-decanoyl-ACP + acyl carrier protein + CO2 in the cytoplasm. 7-methyl-octanoyl-ACPmalonyl-[acyl-carrier-protein] C-acyltransferase (decarboxylating) (EC 2.3.1.41), encoded by (PA2G_RS13855 or PA2G_RS00305 or PA2G_RS14100) and unknown gene.
- 9-methyl-3-oxo-decanoyl-ACP + H+ + NADPH <-> 9-methyl-3-hydroxy-decanoyl-ACP + NADP+ in the cytoplasm. 9-methyl-3-oxo-decanoyl-ACPNADP+ oxidoreductase (EC 1.1.1.100), encoded by PA2G_RS10430 or PA2G_RS26435 or PA2G_RS10495 or PA2G_RS12260 or PA2G_RS10295 or PA2G_RS00310 or PA2G_RS10460.
- 9-methyl-3-hydroxy-decanoyl-ACP -> 9-methyl-trans-dec-2-enoyl-ACP + H2O in the cytoplasm. 9-methyl-3-hydroxy-decanoyl-ACP hydro-lyase (EC 4.2.1.59), no gene assigned.
- 9-methyl-trans-dec-2-enoyl-ACP + H+ + NADH -> 9-methyl-decanoyl-ACP + NAD+ in the cytoplasm. 9-methyl-trans-dec-2-enoyl-ACPNAD+ oxidoreductase (A-specific) (EC 1.3.1.9), encoded by PA2G_RS04270 or PA2G_RS10355.
- 9-methyl-decanoyl-ACP + H+ + Malonyl-[acyl-carrier protein] -> 11-methyl-3-oxo-dodecanoyl-ACP + acyl carrier protein + CO2 in the cytoplasm. 9-methyl-decanoyl-ACPmalonyl-[acyl-carrier-protein] C-acyltransferase (decarboxylating) (EC 2.3.1.41), encoded by unknown gene and (PA2G_RS13855 or PA2G_RS14100 or PA2G_RS00305).
- 11-methyl-3-oxo-dodecanoyl-ACP + H+ + NADPH <-> 11-methyl-3-hydroxy-dodecanoyl-ACP + NADP+ in the cytoplasm. 11-methyl-3-oxo-dodecanoyl-ACPNADP+ oxidoreductase (EC 1.1.1.100), encoded by PA2G_RS12260 or PA2G_RS10295 or PA2G_RS10495 or PA2G_RS26435 or PA2G_RS10430 or PA2G_RS10460 or PA2G_RS00310.
- 11-methyl-3-hydroxy-dodecanoyl-ACP -> 11-methyl-trans-dodec-2-enoyl-ACP + H2O in the cytoplasm. 11-methyl-3-hydroxy-dodecanoyl-ACP hydro-lyase (EC 4.2.1.59), no gene assigned.
- 11-methyl-trans-dodec-2-enoyl-ACP + H+ + NADH -> 11-methyl-dodecanoyl-ACP + NAD+ in the cytoplasm. 11-methyl-trans-dodec-2-enoyl-ACPNAD+ oxidoreductase (A-specific) (EC 1.3.1.9), encoded by PA2G_RS04270 or PA2G_RS10355.
- 11-methyl-dodecanoyl-ACP + H+ + Malonyl-[acyl-carrier protein] -> 13-methyl-3-oxo-tetra-decanoyl-ACP + acyl carrier protein + CO2 in the cytoplasm. 11-methyl-dodecanoyl-ACPmalonyl-[acyl-carrier-protein] C-acyltransferase (decarboxylating) (EC 2.3.1.41), encoded by unknown gene and (PA2G_RS14100 or PA2G_RS00305 or PA2G_RS13855).
- 13-methyl-3-oxo-tetra-decanoyl-ACP + H+ + NADPH <-> 13-methyl-3-hydroxy-tetra-decanoyl-ACP + NADP+ in the cytoplasm. 13-methyl-3-oxo-tetra-decanoyl-ACPNADP+ oxidoreductase (EC 1.1.1.100), encoded by PA2G_RS10430 or PA2G_RS10495 or PA2G_RS26435 or PA2G_RS12260 or PA2G_RS10295 or PA2G_RS00310 or PA2G_RS10460.
- 13-methyl-3-hydroxy-tetra-decanoyl-ACP -> 13-methyl-trans-tetra-dec-2-enoyl-ACP + H2O in the cytoplasm. 13-methyl-3-hydroxy-tetra-decanoyl-ACP hydro-lyase (EC 4.2.1.59), no gene assigned.
- 13-methyl-trans-tetra-dec-2-enoyl-ACP + H+ + NADH -> 13-methyl-tetra-decanoyl-ACP + NAD+ in the cytoplasm. 13-methyl-trans-tetra-dec-2-enoyl-ACPNAD+ oxidoreductase (A-specific) (EC 1.3.1.9), encoded by PA2G_RS10355 or PA2G_RS04270.
- 13-methyl-tetra-decanoyl-ACP + H+ + Malonyl-[acyl-carrier protein] -> 15-methyl-3-oxo-hexa-decanoyl-ACP + acyl carrier protein + CO2 in the cytoplasm. 13-methyl-tetra-decanoyl-ACPmalonyl-[acyl-carrier-protein] C-acyltransferase (decarboxylating) (EC 2.3.1.41), encoded by unknown gene and (PA2G_RS00305 or PA2G_RS14100 or PA2G_RS13855).
- 15-methyl-3-oxo-hexa-decanoyl-ACP + H+ + NADPH <-> 15-methyl-3-hydroxy-hexa-decanoyl-ACP + NADP+ in the cytoplasm. 15-methyl-3-oxo-hexa-decanoyl-ACPNADP+ oxidoreductase (EC 1.1.1.100), encoded by PA2G_RS10460 or PA2G_RS00310 or PA2G_RS10295 or PA2G_RS12260 or PA2G_RS10495 or PA2G_RS26435 or PA2G_RS10430.
- 15-methyl-3-hydroxy-hexa-decanoyl-ACP -> 15-methyl-trans-hexa-dec-2-enoyl-ACP + H2O in the cytoplasm. 15-methyl-3-hydroxy-hexa-decanoyl-ACP hydro-lyase (EC 4.2.1.59), no gene assigned.
- 15-methyl-trans-hexa-dec-2-enoyl-ACP + H+ + NADH -> 15-methyl-hexa-decanoyl-ACP + NAD+ in the cytoplasm. 15-methyl-trans-hexa-dec-2-enoyl-ACPNAD+ oxidoreductase (A-specific) (EC 1.3.1.9), encoded by PA2G_RS10355 or PA2G_RS04270.
- 2-methylbutanoyl-ACP,2-methylbutyryl-ACP + H+ + Malonyl-[acyl-carrier protein] -> 4-methyl-3-oxo-hexanoyl-ACP + acyl carrier protein + CO2 in the cytoplasm. 4-methyl-3-oxo-hexanoyl-ACPmalonyl-[acyl-carrier-protein] C-acyltransferase (decarboxylating) (EC 2.3.1.41), encoded by unknown gene and (PA2G_RS13855 or PA2G_RS00305 or PA2G_RS14100).
- 4-methyl-3-oxo-hexanoyl-ACP + H+ + NADPH <-> 4-methyl-3-hydroxy-hexanoyl-ACP + NADP+ in the cytoplasm. 4-methyl-3-oxo-hexanoyl-ACPNADP+ oxidoreductase (EC 1.1.1.100), encoded by PA2G_RS10430 or PA2G_RS10495 or PA2G_RS26435 or PA2G_RS12260 or PA2G_RS10295 or PA2G_RS00310 or PA2G_RS10460.
- 4-methyl-3-hydroxy-hexanoyl-ACP -> 4-methyl-trans-hex-2-enoyl-ACP + H2O in the cytoplasm. 4-methyl-3-hydroxy-hexanoyl-ACP hydro-lyase (EC 4.2.1.59), no gene assigned.
- 4-methyl-trans-hex-2-enoyl-ACP + H+ + NADH -> 4-methyl-hexanoyl-ACP + NAD+ in the cytoplasm. 4-methyl-trans-hex-2-enoyl-ACPNAD+ oxidoreductase (A-specific) (EC 1.3.1.9), encoded by PA2G_RS04270 or PA2G_RS10355.
- 4-methyl-hexanoyl-ACP + H+ + Malonyl-[acyl-carrier protein] -> 6-methyl-3-oxo-octanoyl-ACP + acyl carrier protein + CO2 in the cytoplasm. 4-methyl-hexanoyl-ACPmalonyl-[acyl-carrier-protein] C-acyltransferase (decarboxylating) (EC 2.3.1.41), encoded by (PA2G_RS00305 or PA2G_RS14100 or PA2G_RS13855) and unknown gene.
- 6-methyl-3-oxo-octanoyl-ACP + H+ + NADPH <-> 6-methyl-3-hydroxy-octanoyl-ACP + NADP+ in the cytoplasm. 6-methyl-3-oxo-octanoyl-ACPNADP+ oxidoreductase (EC 1.1.1.100), encoded by PA2G_RS00310 or PA2G_RS10460 or PA2G_RS10495 or PA2G_RS26435 or PA2G_RS10430 or PA2G_RS12260 or PA2G_RS10295.
- 6-methyl-3-hydroxy-octanoyl-ACP -> 6-methyl-trans-oct-2-enoyl-ACP + H2O in the cytoplasm. 6-methyl-3-hydroxy-octanoyl-ACP hydro-lyase (EC 4.2.1.59), no gene assigned.
- 6-methyl-trans-oct-2-enoyl-ACP + H+ + NADH -> 6-methyl-octanoyl-ACP + NAD+ in the cytoplasm. 6-methyl-trans-oct-2-enoyl-ACPNAD+ oxidoreductase (A-specific) (EC 1.3.1.9), encoded by PA2G_RS04270 or PA2G_RS10355.
- 6-methyl-octanoyl-ACP + H+ + Malonyl-[acyl-carrier protein] -> 8-methyl-3-oxo-decanoyl-ACP + acyl carrier protein + CO2 in the cytoplasm. 6-methyl-octanoyl-ACPmalonyl-[acyl-carrier-protein] C-acyltransferase (decarboxylating) (EC 2.3.1.41), encoded by (PA2G_RS13855 or PA2G_RS00305 or PA2G_RS14100) and unknown gene.
- 8-methyl-3-oxo-decanoyl-ACP + H+ + NADPH <-> 8-methyl-3-hydroxy-decanoyl-ACP + NADP+ in the cytoplasm. 8-methyl-3-oxo-decanoyl-ACPNADP+ oxidoreductase (EC 1.1.1.100), encoded by PA2G_RS10430 or PA2G_RS26435 or PA2G_RS10495 or PA2G_RS10295 or PA2G_RS12260 or PA2G_RS00310 or PA2G_RS10460.
- 8-methyl-3-hydroxy-decanoyl-ACP -> 8-methyl-trans-dec-2-enoyl-ACP + H2O in the cytoplasm. 8-methyl-3-hydroxy-decanoyl-ACP hydro-lyase (EC 4.2.1.59), no gene assigned.
- 8-methyl-trans-dec-2-enoyl-ACP + H+ + NADH -> 8-methyl-decanoyl-ACP + NAD+ in the cytoplasm. 8-methyl-trans-dec-2-enoyl-ACPNAD+ oxidoreductase (A-specific) (EC 1.3.1.9), encoded by PA2G_RS04270 or PA2G_RS10355.
- 8-methyl-decanoyl-ACP + H+ + Malonyl-[acyl-carrier protein] -> 10-methyl-3-oxo-dodecanoyl-ACP + acyl carrier protein + CO2 in the cytoplasm. 8-methyl-decanoyl-ACPmalonyl-[acyl-carrier-protein] C-acyltransferase (decarboxylating) (EC 2.3.1.41), encoded by unknown gene and (PA2G_RS00305 or PA2G_RS14100 or PA2G_RS13855).
- 10-methyl-3-oxo-dodecanoyl-ACP + H+ + NADPH <-> 10-methyl-3-hydroxy-dodecanoyl-ACP + NADP+ in the cytoplasm. 10-methyl-3-oxo-dodecanoyl-ACPNADP+ oxidoreductase (EC 1.1.1.100), encoded by PA2G_RS10460 or PA2G_RS00310 or PA2G_RS12260 or PA2G_RS10295 or PA2G_RS26435 or PA2G_RS10495 or PA2G_RS10430.
- 10-methyl-3-hydroxy-dodecanoyl-ACP -> 10-methyl-trans-dodec-2-enoyl-ACP + H2O in the cytoplasm. 10-methyl-3-hydroxy-dodecanoyl-ACP hydro-lyase (EC 4.2.1.59), no gene assigned.
- 10-methyl-trans-dodec-2-enoyl-ACP + H+ + NADH -> 10-methyl-dodecanoyl-ACP + NAD+ in the cytoplasm. 10-methyl-trans-dodec-2-enoyl-ACPNAD+ oxidoreductase (A-specific) (EC 1.3.1.9), encoded by PA2G_RS04270 or PA2G_RS10355.
- 10-methyl-dodecanoyl-ACP + H+ + Malonyl-[acyl-carrier protein] -> 12-methyl-3-oxo-tetra-decanoyl-ACP + acyl carrier protein + CO2 in the cytoplasm. 10-methyl-dodecanoyl-ACPmalonyl-[acyl-carrier-protein] C-acyltransferase (decarboxylating) (EC 2.3.1.41), encoded by (PA2G_RS14100 or PA2G_RS00305 or PA2G_RS13855) and unknown gene.
- 12-methyl-3-oxo-tetra-decanoyl-ACP + H+ + NADPH <-> 12-methyl-3-hydroxy-tetra-decanoyl-ACP + NADP+ in the cytoplasm. 12-methyl-3-oxo-tetra-decanoyl-ACPNADP+ oxidoreductase (EC 1.1.1.100), encoded by PA2G_RS10460 or PA2G_RS00310 or PA2G_RS12260 or PA2G_RS10295 or PA2G_RS10430 or PA2G_RS10495 or PA2G_RS26435.
- 12-methyl-3-hydroxy-tetra-decanoyl-ACP -> 12-methyl-trans-tetra-dec-2-enoyl-ACP + H2O in the cytoplasm. 12-methyl-3-hydroxy-tetra-decanoyl-ACP hydro-lyase (EC 4.2.1.59), no gene assigned.
- 12-methyl-trans-tetra-dec-2-enoyl-ACP + H+ + NADH -> 12-methyl-tetra-decanoyl-ACP + NAD+ in the cytoplasm. 12-methyl-trans-tetra-dec-2-enoyl-ACPNAD+ oxidoreductase (A-specific) (EC 1.3.1.9), encoded by PA2G_RS10355 or PA2G_RS04270.
- 12-methyl-tetra-decanoyl-ACP + H+ + Malonyl-[acyl-carrier protein] -> 14-methyl-3-oxo-hexa-decanoyl-ACP + acyl carrier protein + CO2 in the cytoplasm. 12-methyl-tetra-decanoyl-ACPmalonyl-[acyl-carrier-protein] C-acyltransferase (decarboxylating) (EC 2.3.1.41), encoded by (PA2G_RS00305 or PA2G_RS14100 or PA2G_RS13855) and unknown gene.
- 14-methyl-3-oxo-hexa-decanoyl-ACP + H+ + NADPH <-> 14-methyl-3-hydroxy-hexa-decanoyl-ACP + NADP+ in the cytoplasm. 14-methyl-3-oxo-hexa-decanoyl-ACPNADP+ oxidoreductase (EC 1.1.1.100), encoded by PA2G_RS00310 or PA2G_RS10460 or PA2G_RS10430 or PA2G_RS26435 or PA2G_RS10495 or PA2G_RS12260 or PA2G_RS10295.
- 14-methyl-3-hydroxy-hexa-decanoyl-ACP -> 14-methyl-trans-hexa-dec-2-enoyl-ACP + H2O in the cytoplasm. 14-methyl-3-hydroxy-hexa-decanoyl-ACP hydro-lyase (EC 4.2.1.59), no gene assigned.
- 14-methyl-trans-hexa-dec-2-enoyl-ACP + H+ + NADH -> 14-methyl-hexa-decanoyl-ACP + NAD+ in the cytoplasm. 14-methyl-trans-hexa-dec-2-enoyl-ACPNAD+ oxidoreductase (A-specific) (EC 1.3.1.9), encoded by PA2G_RS10355 or PA2G_RS04270.
- 10-methyl-trans-undec-2-enoyl-ACP + H+ + NADH -> 10-methyl-undecanoyl-ACP + NAD+ in the cytoplasm. 10-methyl-trans-undec-2-enoyl-ACPNAD+ oxidoreductase (A-specific) (EC 1.3.1.9), encoded by PA2G_RS10355 or PA2G_RS04270.
- 10-methyl-undecanoyl-ACP + H+ + Malonyl-[acyl-carrier protein] -> 12-methyl-3-oxo-tridecanoyl-ACP + acyl carrier protein + CO2 in the cytoplasm. 10-methyl-undecanoyl-ACPmalonyl-[acyl-carrier-protein] C-acyltransferase (decarboxylating) (EC 2.3.1.41), encoded by (PA2G_RS13855 or PA2G_RS00305 or PA2G_RS14100) and unknown gene.
- 12-methyl-3-oxo-tridecanoyl-ACP + H+ + NADPH <-> 12-methyl-3-hydroxy-tridecanoyl-ACP + NADP+ in the cytoplasm. 12-methyl-3-oxo-tridecanoyl-ACPNADP+ oxidoreductase (EC 1.1.1.100), encoded by PA2G_RS10495 or PA2G_RS26435 or PA2G_RS10430 or PA2G_RS10295 or PA2G_RS12260 or PA2G_RS00310 or PA2G_RS10460.
- 12-methyl-trans-tridec-2-enoyl-ACP + H+ + NADH -> 12-methyl-tridecanoyl-ACP + NAD+ in the cytoplasm. 12-methyl-trans-tridec-2-enoyl-ACPNAD+ oxidoreductase (A-specific) (EC 1.3.1.9), encoded by PA2G_RS10355 or PA2G_RS04270.
- 12-methyl-tridecanoyl-ACP + H+ + Malonyl-[acyl-carrier protein] -> 14-methyl-3-oxo-pentadecanoyl-ACP + acyl carrier protein + CO2 in the cytoplasm. 12-methyl-tridecanoyl-ACPmalonyl-[acyl-carrier-protein] C-acyltransferase (decarboxylating) (EC 2.3.1.41), encoded by (PA2G_RS14100 or PA2G_RS00305 or PA2G_RS13855) and unknown gene.
- 14-methyl-3-oxo-pentadecanoyl-ACP + H+ + NADPH <-> 14-methyl-3-hydroxy-pentadecanoyl-ACP + NADP+ in the cytoplasm. 14-methyl-3-oxo-pentadecanoyl-ACPNADP+ oxidoreductase (EC 1.1.1.100), encoded by PA2G_RS00310 or PA2G_RS10460 or PA2G_RS10430 or PA2G_RS10495 or PA2G_RS26435 or PA2G_RS10295 or PA2G_RS12260.
- 14-methyl-trans-pentadec-2-enoyl-ACP + H+ + NADH -> 14-methyl-pentadecanoyl-ACP + NAD+ in the cytoplasm. 14-methyl-trans-pentadec-2-enoyl-ACPNAD+ oxidoreductase (A-specific) (EC 1.3.1.9), encoded by PA2G_RS04270 or PA2G_RS10355.
- H+ + NADH + trans-Hexadec-2-enoyl-[acyl-carrier protein] -> NAD+ + Palmitoyl-ACP (n-C16:0ACP) in the cytoplasm. enoyl-[acyl-carrier-protein] reductase (NADH) (n-C16:0) (EC 1.3.1.9), encoded by PA2G_RS10355 or PA2G_RS04270.
- H+ + Malonyl-[acyl-carrier protein] + Palmitoyl-ACP (n-C16:0ACP) -> 3-Oxooctadecanoyl-[acyl-carrier protein] + acyl carrier protein + CO2 in the cytoplasm. 3-oxoacyl-[acyl-carrier-protein] synthase (n-C18:0) (EC 2.3.1.41), encoded by (PA2G_RS00305 or PA2G_RS14100 or PA2G_RS13855) and unknown gene.
- 3-Oxooctadecanoyl-[acyl-carrier protein] + H+ + NADPH <-> (R)-3-Hydroxyoctadecanoyl-[acyl-carrier protein] + NADP+ in the cytoplasm. 3-oxoacyl-[acyl-carrier-protein] reductase (n-C18:0) (EC 1.1.1.100), encoded by PA2G_RS10430 or PA2G_RS26435 or PA2G_RS10495 or PA2G_RS12260 or PA2G_RS10295 or PA2G_RS00310 or PA2G_RS10460.
- (R)-3-Hydroxyoctadecanoyl-[acyl-carrier protein] -> H2O + trans-octadec-2-enoyl-[acyl-carrier protein] in the cytoplasm. 3-hydroxyacyl-[acyl-carrier-protein] dehydratase (n-C18:0) (EC 4.2.1.59), no gene assigned.
- H+ + NADH + trans-octadec-2-enoyl-[acyl-carrier protein] -> NAD+ + Octadecanoyl-ACP (n-C18:0ACP) in the cytoplasm. enoyl-[acyl-carrier-protein] reductase (NADH) (n-C18:0) (EC 1.3.1.9), encoded by PA2G_RS04270 or PA2G_RS10355.
- 4-methyl-trans-pent-2-enoyl-ACP + H+ + NADH -> 4-methyl-pentanoyl-ACP + NAD+ in the cytoplasm. 4-methyl-trans-pent-2-enoyl-ACPNAD+ oxidoreductase (A-specific) (EC 1.3.1.9), encoded by PA2G_RS10355 or PA2G_RS04270.
- 4-methyl-pentanoyl-ACP + H+ + Malonyl-[acyl-carrier protein] -> 6-methyl-3-oxo-heptanoyl-ACP + acyl carrier protein + CO2 in the cytoplasm. 4-methyl-pentanoyl-ACPmalonyl-[acyl-carrier-protein] C-acyltransferase (decarboxylating) (EC 2.3.1.41), encoded by unknown gene and (PA2G_RS14100 or PA2G_RS00305 or PA2G_RS13855).
- 6-methyl-3-oxo-heptanoyl-ACP + H+ + NADPH <-> 6-methyl-3-hydroxy-heptanoyl-ACP + NADP+ in the cytoplasm. 6-methyl-3-oxo-heptanoyl-ACPNADP+ oxidoreductase (EC 1.1.1.100), encoded by PA2G_RS10295 or PA2G_RS12260 or PA2G_RS26435 or PA2G_RS10495 or PA2G_RS10430 or PA2G_RS10460 or PA2G_RS00310.
- 6-methyl-trans-hept-2-enoyl-ACP + H+ + NADH -> 6-methyl-heptanoyl-ACP + NAD+ in the cytoplasm. 6-methyl-trans-hept-2-enoyl-ACPNAD+ oxidoreductase (A-specific) (EC 1.3.1.9), encoded by PA2G_RS04270 or PA2G_RS10355.
- 6-methyl-heptanoyl-ACP + H+ + Malonyl-[acyl-carrier protein] -> 8-methyl-3-oxo-nonanoyl-ACP + acyl carrier protein + CO2 in the cytoplasm. 6-methyl-heptanoyl-ACPmalonyl-[acyl-carrier-protein] C-acyltransferase (decarboxylating) (EC 2.3.1.41), encoded by unknown gene and (PA2G_RS13855 or PA2G_RS14100 or PA2G_RS00305).
- 8-methyl-3-oxo-nonanoyl-ACP + H+ + NADPH <-> 8-methyl-3-hydroxy-nonanoyl-ACP + NADP+ in the cytoplasm. 8-methyl-3-oxo-nonanoyl-ACPNADP+ oxidoreductase (EC 1.1.1.100), encoded by PA2G_RS26435 or PA2G_RS10495 or PA2G_RS10430 or PA2G_RS10295 or PA2G_RS12260 or PA2G_RS00310 or PA2G_RS10460.
- 8-methyl-trans-non-2-enoyl-ACP + H+ + NADH -> 8-methyl-nonanoyl-ACP + NAD+ in the cytoplasm. 8-methyl-trans-non-2-enoyl-ACPNAD+ oxidoreductase (A-specific) (EC 1.3.1.9), encoded by PA2G_RS10355 or PA2G_RS04270.
- 8-methyl-nonanoyl-ACP + H+ + Malonyl-[acyl-carrier protein] -> 10-methyl-3-oxo-undecanoyl-ACP + acyl carrier protein + CO2 in the cytoplasm. 8-methyl-nonanoyl-ACPmalonyl-[acyl-carrier-protein] C-acyltransferase (decarboxylating) (EC 2.3.1.41), encoded by (PA2G_RS14100 or PA2G_RS00305 or PA2G_RS13855) and unknown gene.
- 10-methyl-3-oxo-undecanoyl-ACP + H+ + NADPH <-> 10-methyl-3-hydroxy-undecanoyl-ACP + NADP+ in the cytoplasm. 10-methyl-3-oxo-undecanoyl-ACPNADP+ oxidoreductase (EC 1.1.1.100), encoded by PA2G_RS12260 or PA2G_RS10295 or PA2G_RS10430 or PA2G_RS26435 or PA2G_RS10495 or PA2G_RS10460 or PA2G_RS00310.
- 2-Methylprop-2-enoyl-CoA + H2O -> (S)-3-Hydroxyisobutyryl-CoA in the cytoplasm. 3-hydroxyacyl-CoA dehydratase (3-hydroxyisobutyryl-CoA) (EC 4.2.1.17), encoded by PA2G_RS30120 or WP_003085498.1 or PA2G_RS09870 or WP_031635574.1 or WP_003086299.1 or WP_003087759.1 or PA2G_RS10465 or WP_003101155.1 or WP_004350380.1 or WP_004353080.1 or PA2G_RS11085 or WP_004349062.1 or WP_003086719.1 or PA2G_RS11375 or PA2G_RS12500 or PA2G_RS24360 or PA2G_RS10235 or WP_003116159.1 or WP_003119850.1 or PA2G_RS25445 or PA2G_RS14585 or WP_003149781.1 or WP_003087972.1 or WP_004350698.1 or WP_003091874.1 or PA2G_RS29320 or PA2G_RS01125 or WP_004350301.1 or WP_004350239.1.
- 2-methylcrotonoyl-CoA(4-) + H2O <-> (2S,3S)-3-hydroxy-2-methylbutanoyl-CoA(4-) in the cytoplasm. 2-Methylprop-2-enoyl-CoA (2-Methylbut-2-enoyl-CoA) (EC 4.2.1.17), encoded by WP_003086719.1 or WP_004349062.1 or PA2G_RS12500 or PA2G_RS24360 or PA2G_RS11375 or PA2G_RS10235 or WP_003116159.1 or WP_003119850.1 or WP_031635574.1 or PA2G_RS09870 or WP_003085498.1 or WP_003087759.1 or WP_003086299.1 or WP_003101155.1 or PA2G_RS10465 or WP_004353080.1 or PA2G_RS11085 or WP_004350380.1 or WP_004350698.1 or PA2G_RS29320 or PA2G_RS01125 or WP_003091874.1 or WP_004350239.1 or WP_004350301.1 or PA2G_RS14585 or WP_003149781.1 or PA2G_RS25445 or WP_003087972.1 or PA2G_RS03610 or PA2G_RS30120.
- (2S,3S)-3-hydroxy-2-methylbutanoyl-CoA(4-) + NAD+ <-> 2-methylacetoacetyl-CoA(4-) + H+ + NADH in the cytoplasm. 3-hydroxyacyl-CoA dehydrogenase (2-Methylacetoacetyl-CoA) (EC 1.1.1.35), encoded by ((PA2G_RS12500 or PA2G_RS03610 or PA2G_RS24360 or WP_003100703.1 or PA2G_RS10270 or WP_004349061.1 or WP_003120403.1 or PA2G_RS19125 or PA2G_RS03055 or WP_004351346.1 or PA2G_RS08530) and (PA2G_RS30120 or PA2G_RS03610)) or PA2G_RS08530 or PA2G_RS03055 or WP_004351346.1 or WP_003120403.1 or PA2G_RS19125 or WP_004349061.1 or WP_003100703.1 or PA2G_RS10270 or PA2G_RS12500 or PA2G_RS03610 or PA2G_RS24360.
- ATP + CoA + tetradecanoate (n-C14:0) -> AMP + Diphosphate + Tetradecanoyl-CoA (n-C14:0CoA) in the cytoplasm. Fatty-Acid- Coenzyme A Ligase (Tetradecanoate) (EC 6.2.1.3), encoded by WP_003103012.1 or WP_003091644.1 or PA2G_RS16995 or PA2G_RS10290 or PA2G_RS03000 or PA2G_RS08545 or PA2G_RS13925 or WP_003091643.1 or PA2G_RS11640 or PA2G_RS13920.
- ATP + CoA + Hexadecanoate (n-C16:0) -> AMP + Palmitoyl-CoA (n-C16:0CoA) + Diphosphate in the cytoplasm. C160 Fatty Acid Activation (EC 6.2.1.3), encoded by WP_003091644.1 or PA2G_RS16995 or PA2G_RS10290 or WP_003103012.1 or PA2G_RS03000 or WP_003091643.1 or PA2G_RS08545 or PA2G_RS13925 or PA2G_RS11640 or PA2G_RS13920.